One subsystem of AGORA2 Enterococcus faecalis B3336, a genome-scale metabolic model of Enterococcus faecalis B3336, version 2.01: 12 reactions and 6 genes.

1. 1-deoxy-D-xylulose 5-phosphate synthase, EC 4.1.3.37
   Glyceraldehyde 3-phosphate + H+ + Pyruvate → CO2 + 1-deoxy-D-xylulose 5-phosphate  (cytosol)

2. 1-deoxy-D-xylulose reductoisomerase, EC 1.1.1.267
   1-deoxy-D-xylulose 5-phosphate + H+ + NADPH → 2-C-methyl-D-erythritol 4-phosphate + NADP+  (cytosol)

3. 2-C-methyl-D-erythritol 4-phosphate cytidylyltransferase, EC 2.7.7.60
   2-C-methyl-D-erythritol 4-phosphate + CTP + H+ → 4-(cytidine 5-diphospho)-2-C-methyl-D-erythritol + Diphosphate  (cytosol)
   Genes: SQ3_RS16035

4. 4-(cytidine 5-diphospho)-2-C-methyl-D-erythritol kinase, EC 2.7.1.148
   4-(cytidine 5-diphospho)-2-C-methyl-D-erythritol + ATP → 2-phospho-4-(cytidine 5-diphospho)-2-C-methyl-D-erythritol + ADP + H+  (cytosol)
   Genes: SQ3_RS04270

5. 2-C-methyl-D-erythritol 2,4-cyclodiphosphate synthase, EC 4.6.1.12
   2-phospho-4-(cytidine 5-diphospho)-2-C-methyl-D-erythritol → 2-C-methyl-D-erythritol 2,4-cyclodiphosphate + CMP  (cytosol)
   Genes: SQ3_RS04225

6. 2C-methyl-D-erythritol 2,4 cyclodiphosphate dehydratase, EC 1.17.7.1
   2-C-methyl-D-erythritol 2,4-cyclodiphosphate + NADH → 1-hydroxy-2-methyl-2-(E)-butenyl 4-diphosphate + H2O + NAD+  (cytosol)

7. 1-hydroxy-2-methyl-2-(E)-butenyl 4-diphosphate reductase (dmpp), EC 1.17.1.2
   1-hydroxy-2-methyl-2-(E)-butenyl 4-diphosphate + H+ + NADH → Dimethylallyl diphosphate + H2O + NAD+  (cytosol)

8. geranylgeranyltranstransferase, EC 2.5.1.81
   2-trans,6-trans,10-trans-geranylgeranyl diphosphate(3-) + Isopentenyl diphosphate → all-trans-Pentaprenyl diphosphate + Diphosphate  (cytosol)
   Genes: (SQ3_RS06850 or SQ3_RS15440) or SQ3_RS06845

9. trans-pentaprenyltranstransferase, EC 2.5.1.90
   Isopentenyl diphosphate + all-trans-Pentaprenyl diphosphate → all-trans-Hexaprenyl diphosphate + Diphosphate  (cytosol)
   Genes: (SQ3_RS15440 or SQ3_RS06850) or SQ3_RS06845

10. trans-hexaprenyltranstransferase, EC 2.5.1.30
   all-trans-Hexaprenyl diphosphate + Isopentenyl diphosphate → all-trans-Heptaprenyl diphosphate + Diphosphate  (cytosol)
   Genes: SQ3_RS06845 and (SQ3_RS06850 or SQ3_RS15440)

11. all-trans-Heptaprenyltransferase, EC 2.5.1.90
   all-trans-Heptaprenyl diphosphate + Isopentenyl diphosphate → all-trans-Octaprenyl diphosphate + Diphosphate  (cytosol)

12. prenyl transferase, EC 2.5.1.30
   Farnesyl diphosphate + 4 Isopentenyl diphosphate → all-trans-Heptaprenyl diphosphate + 4 Diphosphate  (cytosol)

Subsystem: Terpenoid backbone biosynthesis